Gut microbiome atlas model msp_1783: Reactions with no subsystem (part 2 of 2)
Organism: Fusobacterium periodonticum (metagenomic species pangenome msp_1783)
396 reactions.

- H2O + D-O-Phosphoserine => Phosphate + H+ + D-Serine in the cytosol. D-O-Phosphoserine phosphohydrolase (EC 3.1.3.3), no gene assigned.
- H2O + NAD + 2-Propyn-1-al => NADH + 2 H+ + Propynoate in the cytosol. 2-Propyn-1-al:NAD+ oxidoreductase (EC 1.2.1.3), no gene assigned.
- dTDPglucose <=> dTDP-galactose in the cytosol. dTDPglucose 4-epimerase (EC 5.1.3.2), no gene assigned.
- 2-Oxo-3-hydroxyisovalerate => ALCTT in the cytosol. 2-Acetolactate methylmutase (EC 5.4.99.3, 1.1.1.86), no gene assigned.
- H+ + ALCTT <=> CO2 + ACTN in the cytosol. 2-Acetolactate carboxy-lyase (EC 4.1.1.5), no gene assigned.
- H2O + 3'-Ribonucleotide => Phosphate + H+ + Ribonucleoside in the cytosol. 3'-Ribonucleotide phosphohydrolase (EC 3.1.3.6), no gene assigned.
- H2O + 2',3'-Cyclic nucleotide => Nucleoside 2'-phosphate in the cytosol. Nucleoside-2',3'-cyclic-phosphate 2'-nucleotidohydrolase (EC 3.1.4.37), no gene assigned.
- H2O + 2',3'-Cyclic nucleotide => Nucleoside 3'-phosphate in the cytosol. Nucleoside-2',3'-cyclic-phosphate 3'-nucleotidohydrolase (EC 3.1.4.16), no gene assigned.
- H2O + Galactosylglycerol => Glycerol + Galactose in the cytosol. Galactosylglycerol galactohydrolase (EC 3.2.1.23), no gene assigned.
- NAD + (S,S)-2,3-Butanediol <=> NADH + H+ + (S)-Acetoin in the cytosol. (S,S)-Butane-2,3-diol:NAD+ oxidoreductase (EC 1.1.1.76), no gene assigned.
- H2O + N-Acetylmuramoyl-Ala <=> L-Alanine + N-Acetyl-D-muramoate in the cytosol. N-Acetylmuramoyl-Ala amidohydrolase (EC 3.5.1.28), no gene assigned.
- L-Alanine + GSH <=> Cys-Gly + 5-L-Glutamyl-L-alanine in the cytosol. g-glutamyltransferase (EC 2.3.2.2), no gene assigned.
- H2O + N-Acetylmuramoyl-Ala <=> L-Alanine + N-Acetylmuramate in the cytosol. N-Acetylmuramoyl-Ala amidohydrolase (EC 3.5.1.28), no gene assigned.
- Succinylbenzoyl-CoA => CoA + 1-4-Dihydroxy-2-naphthoate in the cytosol. O-Succinylbenzoyl-CoA 1,4-dihydroxy-2-naphthoate-lyase (EC 4.1.3.36), no gene assigned.
- H2O + Globoside => N-Acetyl-D-chondrosamine + Trihexosylceramide in the cytosol. Trihexosylceramide N-acetylhexosaminohydrolase (EC 3.2.1.52), no gene assigned.
- 3-Phospho-D-erythronate <=> H2O + Phosphoenol-4-deoxy-3-tetrulosonate in the cytosol. 3-Phospho-D-erythronate hydro-lyase (EC 4.2.1.11), no gene assigned.
- NADP + Phosphate + L-Glutamate1-semialdehyde <=> NADPH + L-Glutamyl 1-phosphate in the cytosol. (S)-4-Amino-5-oxopentanoate:NADP+ 5-oxidoreductase (EC 1.2.1.41), no gene assigned.
- H2O + Glycoprotein N-acetyl-D-glucosaminyl-phospho-D-mannose => N-Acetyl-D-glucosamine + Glycoprotein phospho-D-mannose in the cytosol. Glycoprotein-N-acetyl-D-glucosaminyl-phospho-D-mannose (EC 3.1.4.45), no gene assigned.
- NAD + 3beta-Hydroxy-4beta-methyl-5alpha-cholest-7-ene-4alpha-carboxylate <=> NADH + CO2 + 4alpha-Methyl-5alpha-cholest-7-en-3-one in the cytosol. 3beta-hydroxy-4beta-methyl-5alpha-cholest-7-ene-4alpha- (EC 1.1.1.170), no gene assigned.
- NADP + 3beta-Hydroxy-4beta-methyl-5alpha-cholest-7-ene-4alpha-carboxylate <=> NADPH + CO2 + 4alpha-Methyl-5alpha-cholest-7-en-3-one in the cytosol. 3beta-hydroxy-4beta-methyl-5alpha-cholest-7-ene-4alpha- (EC 1.1.1.170), no gene assigned.
- H2O + ATP + Selenomethionine <=> Phosphate + PPi + Se-Adenosylselenomethionine in the cytosol. ATP:L-methione S-adenosyltransferase (EC 2.5.1.6), no gene assigned.
- NADPH + H+ + GDP-4-oxo-L-rhamnose => NADP + GDP-L-rhamnose in the cytosol. dTDP-6-deoxy-L-mannose:NADP+ 4-oxidoreductase (EC 1.1.1.133), no gene assigned.
- NAD + 5beta-Cholestane-3alpha,7alpha,26-triol <=> NADH + H+ + 3alpha,7alpha-Dihydroxy-5beta-cholestan-26-al in the cytosol. rxn03282 (EC 1.1.1.1), no gene assigned.
- H2O + NAD + 3alpha,7alpha-Dihydroxy-5beta-cholestan-26-al => NADH + 2 H+ + 3alpha,7alpha-Dihydroxy-5beta-cholestanate in the cytosol. 3alpha,7alpha-Dihydroxy-5beta-cholestan-26-al:NAD+ oxidoreductase (EC 1.2.1.3), no gene assigned.
- ATP + NH3 + Undecaprenyl-diphospho-N-acetylmuramoyl--N-acetylglucosamine-L-ala-D-glu-meso-2-6-diaminopimeloyl-D-ala-D-ala => ADP + Phosphate + H+ + Undecaprenyl-diphospho-N-acetylmuramoyl-(N-acetylglucosamine)-L-alanyl-D-glutaminyl-meso-2,6-diaminopimeloyl-D-alanyl-D-alanine in the cytosol. Undecaprenyl-diphospho-N-acetylmuramoyl-(N-acetylglucosamine)- (EC 6.3.1.2), no gene assigned.
- H2O + GA1 => Galactose + GA2 in the cytosol. Gal-beta1->3GalNAc-beta1->4Gal-beta1->4Glc-beta1->1'Cer (EC 3.2.1.23), no gene assigned.
- H2O + GA2 => N-Acetyl-D-chondrosamine + LacCer in the cytosol. beta-D-Galactosyl-1,4-beta-D-glucosylceramide (EC 3.2.1.52), no gene assigned.
- HCN + Thioglycol <=> H+ + Ethanol + Thiocyanate in the cytosol. Mercaptoethanol:cyanide sulfurtransferase (EC 2.8.1.2), no gene assigned.
- trans-3-Chloro-2-propene-1-ol => 2 H+ + 3-Chloroallyl aldehyde in the cytosol. rxn03548 (EC 1.1.1.1), no gene assigned.
- H2O + 3-Chloroallyl aldehyde => 3 H+ + cis-3-Chloroacrylic acid in the cytosol. ADPglucose:sn-glycerol-3-phosphate 2-beta-D-glucosyltransferase (EC 1.2.1.3), no gene assigned.
- cis-3-Chloro-2-propene-1-ol => 2 H+ + 3-Chloroallyl aldehyde in the cytosol. rxn03549 (EC 1.1.1.1), no gene assigned.
- Isopentenyldiphosphate + all-trans-Hexaprenyl diphosphate => PPi + all-trans-Heptaprenyl diphosphate in the cytosol. trans-hexaprenyltranstransferase (EC 2.5.1.30), no gene assigned.
- Undecaprenylphosphate + UDP-N-acetylmuramoyl-L-alanyl-D-glutamyl-L-lysyl-D-alanyl-D-alanine <=> UMP + N-acetylmuramoyl-L-alanyl-D-glutamyl-L-lysyl-D-alanyl-D-alanine-diphosphoundecaprenol in the cytosol. UDPMurAc(oyl-L-Ala-D-gamma-Glu-L-Lys-D-Ala-D-Ala):undecaprenyl- (EC 2.7.8.13), no gene assigned.
- UDP-N-acetylglucosamine + N-acetylmuramoyl-L-alanyl-D-glutamyl-L-lysyl-D-alanyl-D-alanine-diphosphoundecaprenol <=> UDP + Undecaprenyl-diphospho-N-acetylmuramoyl-(N-acetylglucosamine)-L-alanyl-D-glutamyl-L-lysyl-D-alanyl-D-alanine in the cytosol. UDP-N-acetylglucosamine-N-acetylmuramyl-(pentapeptide)pyrophosphoryl-undecaprenol N-acetylglucosamine transferase (EC 2.4.1.227), no gene assigned.
- ATP + NH3 + Undecaprenyl-diphospho-N-acetylmuramoyl-(N-acetylglucosamine)-L-alanyl-D-glutamyl-L-lysyl-D-alanyl-D-alanine => ADP + Phosphate + H+ + Undecaprenyl-diphospho-N-acetylmuramoyl-(N-acetylglucosamine)-L-alanyl-D-glutaminyl-L-lysyl-D-alanyl-D-alanine in the cytosol. Undecaprenyl-diphospho-N-acetylmuramoyl-(N-acetylglucosamine)- (EC 6.3.1.2), no gene assigned.
- NADH + 2 O2 + 2 NO => NAD + H+ + 2 Nitrate in the cytosol. nitric oxide, NAD(P)H2:oxygen oxidoreductase (EC 1.14.12.17), no gene assigned.
- 2 H+ + 2 Cytochrome c2+ + Nitrate => H2O + Nitrite + 2 Cytochrome c3+ in the cytosol. Nitrite:(acceptor) oxidoreductase (EC 1.7.99.4), no gene assigned.
- NADPH + 2 O2 + 2 NO => NADP + H+ + 2 Nitrate in the cytosol. nitric oxide, NADPH2:oxygen oxidoreductase (EC 1.14.12.17), no gene assigned.
- NADPH + H+ + 2-Aminomalonate semialdehyde => NADP + L-Serine in the cytosol. L-serine:NADP+ 3-oxidoreductase (EC 1.1.1.276), no gene assigned.
- L-Serine + CDP-diacylglycerol => CMP + phosphatidylserine (Ecoli) in the cytosol. Phosphatidylserine syntase (Ecoli) (EC 2.7.8.8), no gene assigned.
- H+ + phosphatidylserine (Ecoli) => CO2 + Phosphatidylethanolamine (Ecoli) in the cytosol. Phosphatidylserine decarboxylase (Ecoli) (EC 4.1.1.65), no gene assigned.
- Isopentenyldiphosphate + all trans Decaprenyl diphosphate => PPi + Bactoprenyl diphosphate in the cytosol. di-trans,poly-cis-decaprenyl-diphosphate:isopentenyl-diphosphate (EC 2.5.1.31), no gene assigned.
- Undecaprenyl-diphospho-N-acetylmuramoyl--N-acetylglucosamine-L-ala-D-glu-meso-2-6-diaminopimeloyl-D-ala-D-ala + two linked disacharide pentapeptide murein units (uncrosslinked, middle of chain) <=> Bactoprenyl diphosphate + three linked disacharide pentapeptide murein units (uncrosslinked, middle of chain) in the cytosol. murein polymerizing transglycosylase 2 (three linked units), no gene assigned.
- three linked disacharide pentapeptide murein units (uncrosslinked, middle of chain) <=> 2 D-Alanine + three disacharide linked murein units (pentapeptide crosslinked tetrapeptide (A2pm->D-ala) tetrapeptide corsslinked tetrapeptide (A2pm->D-ala)) (middle of chain) in the cytosol. murein crosslinking transpeptidase 1A:(A2pm->D-ala) (periplasm), no gene assigned.
- H2O + two disacharide linked murein units, pentapeptide crosslinked tetrapeptide (A2pm->D-ala) (middle of chain) <=> D-Alanine + two disacharide linked murein units, tetrapeptide corsslinked tetrapeptide (A2pm->D-ala) (middle of chain) in the cytosol. murein D,D-carboxypeptidase (murein5px4p) (periplasm) (EC 3.4.16.4), no gene assigned.
- H2O + three disacharide linked murein units (pentapeptide crosslinked tetrapeptide (A2pm->D-ala) tetrapeptide corsslinked tetrapeptide (A2pm->D-ala)) (middle of chain) <=> D-Alanine + three disacharide linked murein units (tetrapeptide crosslinked tetrapeptide (A2pm->D-ala) & tetrapeptide corsslinked tetrapeptide (A2pm->D-ala)) (middle of chain) in the cytosol. murein D,D-carboxypeptidase (murein5px4px4p) (periplasm) (EC 3.4.16.4), no gene assigned.
- H2O + two linked disacharide pentapeptide murein units (uncrosslinked, middle of chain) <=> D-Alanine + two linked disacharide pentapeptide and tetrapeptide murein units (uncrosslinked, middle of chain) in the cytosol. murein D,D-carboxypeptidase (murein5p5p) (periplasm) (EC 3.4.16.4), no gene assigned.
- H2O + two linked disacharide pentapeptide and tetrapeptide murein units (uncrosslinked, middle of chain) <=> D-Alanine + two linked disacharide tetrapeptide murein units (uncrosslinked, middle of chain) in the cytosol. murein D,D-carboxypeptidase (murein5p4p) (periplasm) (EC 3.4.16.4), no gene assigned.
- H2O + two linked disacharide pentapeptide and tripeptide murein units (uncrosslinked, middle of chain) <=> D-Alanine + two linked disacharide tetrapeptide and tripeptide murein units (uncrosslinked, middle of chain) in the cytosol. murein D,D-carboxypeptidase (murein5p3p) (periplasm) (EC 3.4.16.4), no gene assigned.
- H2O + two linked disacharide tetrapeptide and tripeptide murein units (uncrosslinked, middle of chain) <=> D-Alanine + two linked disacharide tripeptide murein units (uncrosslinked, middle of chain) in the cytosol. murein L,D-carboxypeptidase (murein4p3p) (periplasm) (EC 3.4.17.13), no gene assigned.
- H2O + two disacharide linked murein units, pentapeptide crosslinked tetrapeptide (A2pm->D-ala) (middle of chain) <=> two linked disacharide pentapeptide and tetrapeptide murein units (uncrosslinked, middle of chain) in the cytosol. murein D,D-endopeptidase (murein5px4p) (periplasm), no gene assigned.
- H2O + 5'-Ribonucleotide => Phosphate + H+ + Ribonucleoside in the cytosol. 5'-ribonucleotide phosphohydrolase (EC 3.1.3.5), no gene assigned.
- ATP + CoA + H+ + fa1 => PPi + AMP + fa1coa in the cytosol. FACOAL140(ISO) (EC 6.2.1.3), no gene assigned.
- ATP + CoA + H+ + fa4 => PPi + AMP + fa4coa in the cytosol. FACOAL150(anteiso) (EC 6.2.1.3), no gene assigned.
- ATP + CoA + H+ + fa3 => PPi + AMP + fa3coa in the cytosol. FACOAL150(ISO) (EC 6.2.1.3), no gene assigned.
- ATP + CoA + H+ + fa6 => PPi + AMP + fa6coa in the cytosol. FACOAL160(ISO) (EC 6.2.1.3), no gene assigned.
- ATP + CoA + H+ + fa12 => PPi + AMP + fa12coa in the cytosol. FACOAL170(anteiso) (EC 6.2.1.3), no gene assigned.
- ATP + CoA + H+ + fa11 => PPi + AMP + fa11coa in the cytosol. FACOAL170(ISO) (EC 6.2.1.3), no gene assigned.
- H2O + NAD + RCHO => NADH + Carboxylic acid + 2 H+ in the cytosol. Aldehyde:NAD+ oxidoreductase (EC 1.2.1.3), no gene assigned.
- H2O + Acyl phosphate => Phosphate + Carboxylic acid + 2 H+ in the cytosol. Acyl phosphate phosphohydrolase (EC 3.6.1.7), no gene assigned.
- NADH + H+ + Ketone => NAD + Secondary alcohol in the cytosol. Secondary_alcohol:NAD+ oxidoreductase (EC 1.1.1.1), no gene assigned.
- H2O + Phosphate monoester => Phosphate + Alcohol + H+ in the cytosol. Orthophosphoric-monoester phosphohydrolase (alkaline optimum) (EC 3.1.3.1, 3.1.3.2), no gene assigned.
- 2 S-Adenosyl-L-methionine + S + Dethiobiotin => 2 L-Methionine + BIOT + 2 5'-Deoxyadenosine in the cytosol. Dethiobiotin:sulfur sulfurtransferase (EC 2.8.1.6), no gene assigned.
- S-Adenosyl-L-methionine + Dihydroflavodoxin + [Formate C-acetyltransferase]-glycine <=> L-Methionine + 5'-Deoxyadenosine + Flavodoxin semiquinone + [Formate C-acetyltransferase]-glycin-2-yl radical in the cytosol. Formate acetyltransferase-glycine (EC 1.97.1.4), no gene assigned.
- H2O + L-Methionine + trdox <=> trdrd + L-Methionine (S)-S-oxide in the cytosol. L-methionine:thioredoxin-disulfide S-oxidoreductase (EC 1.8.4.11, 1.8.4.13), no gene assigned.
- H2S2O3 + O-Acetyl-L-serine + trdrd => Acetate + Sulfite + L-Cysteine + trdox in the cytosol. cysteine synthase (Thiosulfate) (EC 4.2.99.8, 2.5.1.47, 2.5.1.49), no gene assigned.
- H2O + trdox + Peptide-L-methionine <=> trdrd + Peptide-L-methionine (S)-S-oxide in the cytosol. peptide-L-methionine:thioredoxin-disulfide S-oxidoreductase (EC 1.8.4.11), no gene assigned.
- trdrd + Ribonucleoside diphosphate => H2O + 2'-Deoxyribonucleoside diphosphate + trdox in the cytosol. 2'-Deoxyribonucleoside diphosphate:oxidized-thioredoxin (EC 1.17.4.1), no gene assigned.
- H2O + trdox + Peptide-L-methionine <=> trdrd + Peptide-L-methionine (R)-S-oxide in the cytosol. peptide-methionine:thioredoxin-disulfide S-oxidoreductase (EC 1.8.4.12), no gene assigned.
- Ribonucleoside triphosphate + trdrd => H2O + 2'-Deoxyribonucleoside triphosphate + trdox in the cytosol. 2'-Deoxyribonucleoside triphosphate:oxydized-thioredoxin (EC 1.17.4.2), no gene assigned.
- O2 + (S)-2-Hydroxyacid => H2O2 + 2-Oxo acid in the cytosol. (S)-2-Hydroxy-acid:oxygen 2-oxidoreductase (EC 1.1.3.15), no gene assigned.
- NADH + NH3 + 2-Oxo acid => H2O + NAD + alpha-Amino acid in the cytosol. rxn05778 (EC 1.4.1.1, 1.4.1.2, 1.4.1.3, 1.4.1.4, 1.4.1.5, 1.4.1.7, 1.4.1.8, 1.4.1.9, 1.4.1.10, 1.4.1.12, 1.4.1.15, 1.4.1.19, 1.4.1.20), no gene assigned.
- NADPH + NH3 + 2-Oxo acid => H2O + NADP + alpha-Amino acid in the cytosol. rxn05779 (EC 1.4.1.1, 1.4.1.2, 1.4.1.3, 1.4.1.4, 1.4.1.5, 1.4.1.7, 1.4.1.8, 1.4.1.9, 1.4.1.10, 1.4.1.12, 1.4.1.15, 1.4.1.19, 1.4.1.20), no gene assigned.
- H2O + Triglyceride => Carboxylic acid + H+ + 1,2-Diacyl-sn-glycerol in the cytosol. triacylglycerol acylhydrolase (EC 3.1.1.3, 3.1.1.34, 3.1.1.79), no gene assigned.
- H2O + 1,2-Diacyl-sn-glycerol => Carboxylic acid + H+ + 2-Glyceride in the cytosol. 1,2-Diacyl-sn-glycerol acylhydrolase (EC 3.1.1.3), no gene assigned.
- NADH + H+ + trans-2,3-Dehydroacyl-[acyl-carrier protein] => NAD + Acyl-[acyl-carrier protein] in the cytosol. acyl-[acyl-carrier-protein]:NAD+ oxidoreductase (EC 1.3.1.9), no gene assigned.
- NADH + H+ + Q => NAD + QH2 in the cytosol. NADH:ubiquinone oxidoreductase (EC 1.6.5.3), no gene assigned.
- H2O + Protein tyrosine phosphate => Phosphate + H+ + Protein tyrosine in the cytosol. Protein-tyrosine-phosphate phosphohydrolase (EC 3.1.3.48), no gene assigned.
- S-Adenosyl-L-methionine + DNA adenine => S-Adenosyl-homocysteine + H+ + DNA 6-methylaminopurine in the cytosol. rxn06285 (EC 2.1.1.72), no gene assigned.
- tRNA uridine => tRNA pseudouridine in the cytosol. tRNA-uridine uracilmutase (EC 5.4.99.12), no gene assigned.
- (R)-3-Hydroxyacyl-CoA <=> H2O + cis-2,3-Dehydroacyl-CoA in the cytosol. (3R)-3-Hydroxyacyl-CoA hydro-lyase (EC 4.2.1.17), no gene assigned.
- ATP + NH3 + Diphthine => ADP + Phosphate + H+ + Diphthamide in the cytosol. Diphthine:ammonia ligase (ADP-forming) (EC 6.3.2.22), no gene assigned.
- 5-10-Methylenetetrahydrofolate + FADH2 + tRNA UpsiC => FAD + Tetrahydrofolate + tRNA TpsiC in the cytosol. 5,10-Methylenetetrahydrofolate:tRNA-UpsiC (EC 2.1.1.74), no gene assigned.
- Base Q + tRNA guanine => H+ + Guanine + tRNA queuine in the cytosol. tRNA-guanine:queuine tRNA-ribosyltransferase (EC 2.4.2.29), no gene assigned.
- H2O + Monoamide of a dicarboxylic acid => NH3 + Dicarboxylate in the cytosol. Monoamide of a dicarboxylic acid amidohydrolase (EC 3.5.1.3), no gene assigned.
- H2O + Monocarboxylic acid amide => NH3 + Carboxylic acid in the cytosol. Monocarboxylic acid amide amidohydrolase (EC 3.5.1.4), no gene assigned.
- H2O + S-(2-Hydroxyacyl)glutathione => GSH + 2-Hydroxy carboxylate in the cytosol. S-(2-Hydroxyacyl)glutathione hydrolase (EC 3.1.2.6), no gene assigned.
- 2 GSH + 2 H+ + Arsenate <=> H2O + Oxidized glutathione + Arsenite in the cytosol. arsenate reductase (EC 1.20.4.1), no gene assigned.
- NADH + H+ + Oxidized glutathione => NAD + 2 GSH in the cytosol. glutathione:NAD+ oxidoreductase (EC 1.8.1.7), no gene assigned.
- H+ + Amino acid + (5-L-Glutamyl)-peptide <=> Peptide + 5-L-Glutamyl amino acid in the cytosol. (5-Glutamyl)-peptide:amino-acid 5-glutamyltransferase (EC 2.3.2.2), no gene assigned.
- H+ + Se-Methylselenocysteine + (5-L-Glutamyl)-peptide <=> 5-L-Glutamyl-Se-methylselenocysteine + Peptide in the cytosol. (5-Glutamyl)-peptide:amino-acid 5-glutamyltransferase (EC 2.3.2.2), no gene assigned.
- H2O + N-Substituted aminoacyl-tRNA => H+ + tRNA + N-Substituted amino acid in the cytosol. Aminoacyl-tRNA aminoacylhydrolase (EC 3.1.1.29), no gene assigned.
- 3 NADPH + 3 O2 + 3 H+ + Methostenol => 4 H2O + 3 NADP + CO2 + Lathosterol in the cytosol. rxn06655 (EC 1.1.1.170, 1.1.1.270, 1.14.13.72), no gene assigned.
- H2O + GM1 => Galactose + GM2 in the cytosol. D-Galactosyl-N-acetyl-D-galactosaminyl-(N-acetylneuraminyl)-D- (EC 3.2.1.23), no gene assigned.
- H2O + Cyanoglycoside => D-Glucose + Cyanohydrin in the cytosol. Cyanoglycoside glucohydrolase (EC 3.2.1.21), no gene assigned.
- cis-3-Chloro-2-propene-1-ol => 2 H+ + cis-3-Chloroallyl aldehyde in the cytosol. rxn06889 (EC 1.1.1.1), no gene assigned.
- H2O + Formyl-L-methionyl peptide <=> Formate + H+ + Methionyl peptide in the cytosol. Formyl-L-methionyl peptide amidohydrolase (EC 3.5.1.88), no gene assigned.
- 2 H+ + O2- + Reduced rubredoxin <=> H2O2 + Oxidized rubredoxin in the cytosol. rubredoxin:superoxide oxidoreductase (EC 1.15.1.2), no gene assigned.
- H2O + Amide => NH3 + Carboxylic acid in the cytosol. rxn07056 (EC 3.5.1.1, 3.5.1.2, 3.5.1.3, 3.5.1.4, 3.5.1.5, 3.5.1.6, 3.5.1.12, 3.5.1.19, 3.5.1.20, 3.5.1.29, 3.5.1.30, 3.5.1.35, 3.5.1.38, 3.5.1.42, 3.5.1.43, 3.5.1.44), no gene assigned.
- NH3 + Amide => H2O + H+ + Amidines in the cytosol. rxn07059 (EC 3.5.3.5, 3.5.3.6, 3.5.3.9, 3.5.3.12, 3.5.3.13), no gene assigned.
- NADH + H+ + Chinone => NAD + Quinol in the cytosol. NADH:quinone oxidoreductase (EC 1.6.5.2), no gene assigned.
- NADPH + H+ + 3-oxo-cis-dodec-5-enoyl-[acyl-carrier protein] => NADP + (R)-3-hydroxy-cis-dodec-5-enoyl-[acyl-carrier protein] in the cytosol. 3-oxoacyl-[acyl-carrier-protein] reductase (n-C12:1) (EC 1.1.1.100), no gene assigned.
- NADPH + H+ + 3-oxo-cis-myristol-7-eoyl-[acyl-carrier protein] => NADP + (R)-3-hydroxy-cis-myristol-7-eoyl-[acyl-carrier protein] in the cytosol. 3-oxoacyl-[acyl-carrier-protein] reductase (n-C14:1) (EC 1.1.1.100), no gene assigned.
- NADPH + H+ + 3-oxo-cis-palm-9-eoyl-[acyl-carrier protein] => NADP + (R)-3-hydroxy-cis-palm-9-eoyl-[acyl-carrier protein] in the cytosol. 3-oxoacyl-[acyl-carrier-protein] reductase (n-C16:1) (EC 1.1.1.100), no gene assigned.
- NADPH + H+ + 3-Oxooctadecanoyl-[acyl-carrier protein] => NADP + R-3-Hydroxyoctadecanoyl-acyl-carrierprotein- in the cytosol. 3-oxoacyl-[acyl-carrier-protein] reductase (n-C18:0) (EC 1.1.1.100), no gene assigned.
- NADPH + H+ + 3-oxo-cis-vacc-11-enoyl-[acyl-carrier protein] => NADP + (R)-3-hydroxy-cis-vacc-11-enoyl-[acyl-carrier protein] in the cytosol. 3-oxoacyl-[acyl-carrier-protein] reductase (n-C18:1) (EC 1.1.1.100), no gene assigned.
- NADPH + H+ + Acetoacetyl-ACP => NADP + (R)-3-Hydroxyacyl-[acyl-carrier protein] in the cytosol. 3-oxoacyl-[acyl-carrier-protein] reductase (n-C4:0) (EC 1.1.1.100), no gene assigned.
- S-Adenosyl-L-methionine + S + Dethiobiotin => L-Methionine + H+ + BIOT + 5'-Deoxyadenosine in the cytosol. Biotin synthase (EC 2.8.1.6), no gene assigned.
- ATP + 1,2-Diacyl-sn-glycerol didodecanoyl => ADP + 1,2-didodecanoyl-sn-glycerol 3-phosphate in the cytosol. diacylglycerol kinase (n-C12:0) (EC 2.7.1.107), no gene assigned.
- ATP + 1,2-Diacyl-sn-glycerol ditetradecanoyl => ADP + 1,2-ditetradecanoyl-sn-glycerol 3-phosphate in the cytosol. diacylglycerol kinase (n-C14:0) (EC 2.7.1.107), no gene assigned.
- ATP + 1,2-Diacyl-sn-glycerol ditetradec-7-enoyl => ADP + 1,2-ditetradec-7-enoyl-sn-glycerol 3-phosphate in the cytosol. diacylglycerol kinase (n-C14:1) (EC 2.7.1.107), no gene assigned.
- ATP + 1,2-Diacyl-sn-glycerol dihexadecanoyl => ADP + 1,2-dihexadecanoyl-sn-glycerol 3-phosphate in the cytosol. diacylglycerol kinase (n-C16:0) (EC 2.7.1.107), no gene assigned.
- ATP + 1,2-Diacyl-sn-glycerol dihexadec-9-enoyl => ADP + 1,2-dihexadec-9-enoyl-sn-glycerol 3-phosphate in the cytosol. diacylglycerol kinase (n-C16:1) (EC 2.7.1.107), no gene assigned.
- ATP + 1,2-Diacyl-sn-glycerol dioctadecanoyl => ADP + 1,2-dioctadecanoyl-sn-glycerol 3-phosphate in the cytosol. diacylglycerol kinase (n-C18:0) (EC 2.7.1.107), no gene assigned.
- ATP + 1,2-Diacyl-sn-glycerol dioctadec-11-enoyl => ADP + 1,2-dioctadec-11-enoyl-sn-glycerol 3-phosphate in the cytosol. diacylglycerol kinase (n-C18:1) (EC 2.7.1.107), no gene assigned.
- NADH + H+ + trans-3-cis-5-dodecenoyl-[acyl-carrier protein] => NAD + cis-dodec-5-enoyl-[acyl-carrier protein] in the cytosol. enoyl-[acyl-carrier-protein] reductase (NADH) (n-C12:1) (EC 1.3.1.9), no gene assigned.
- NADH + H+ + trans-3-cis-7-myristoleoyl-[acyl-carrier protein] => NAD + Tetradecenoyl-ACP in the cytosol. enoyl-[acyl-carrier-protein] reductase (NADH) (n-C14:1) (EC 1.3.1.9), no gene assigned.
- NADH + H+ + trans-3-cis-9-palmitoleoyl-[acyl-carrier protein] => NAD + Hexadecenoyl-ACP in the cytosol. enoyl-[acyl-carrier-protein] reductase (NADH) (n-C16:1) (EC 1.3.1.9), no gene assigned.
- NADH + H+ + trans-octadec-2-enoyl-[acyl-carrier protein] => NAD + Octadecanoyl-ACP in the cytosol. enoyl-[acyl-carrier-protein] reductase (NADH) (n-C18:0) (EC 1.3.1.9), no gene assigned.
- NADH + H+ + trans-3-cis-11-vacceoyl-[acyl-carrier protein] => NAD + Octadecenoyl-ACP in the cytosol. enoyl-[acyl-carrier-protein] reductase (NADH) (n-C18:1) (EC 1.3.1.9), no gene assigned.
- H2O + (2E)-Octadecenoyl-CoA => (S)-3-Hydroxyoctadecanoyl-CoA in the cytosol. 3-hydroxyacyl-CoA dehydratase (3-hydroxyoctadecanoyl-CoA) (EC 4.2.1.17), no gene assigned.
- ATP + CoA + H+ + Decanoate => PPi + AMP + Decanoyl-CoA in the cytosol. fatty-acid-CoA ligase (decanoate transport via vectoral Co-A coupling) (EC 6.2.1.3), no gene assigned.
- ATP + CoA + H+ + ddca => PPi + AMP + Lauroyl-CoA in the cytosol. fatty-acid-CoA ligase (dodecanoate transport via vectoral Co-A coupling) (EC 6.2.1.3), no gene assigned.
- ATP + CoA + H+ + tetradecenoate => PPi + AMP + Tetradecenoyl-CoA in the cytosol. fatty-acid-CoA ligase (tetradecenoate transport via vectoral Co-A coupling) (EC 6.2.1.3), no gene assigned.
- ATP + CoA + H+ + hexadecenoate => PPi + AMP + Hexadecenoyl-CoA in the cytosol. fatty-acid-CoA ligase (hexadecenoate transport via vectoral Co-A coupling) (EC 6.2.1.3), no gene assigned.
- ATP + CoA + H+ + ocdca => PPi + AMP + strcoa in the cytosol. fatty-acid-CoA ligase (octadecanoate transport via vectoral Co-A coupling) (EC 6.2.1.3), no gene assigned.
- ATP + CoA + H+ + octadecenoate => PPi + AMP + Octadecenoyl-CoA in the cytosol. fatty-acid-CoA ligase (octadecenoate transport via vectoral Co-A coupling) (EC 6.2.1.3), no gene assigned.
- ATP + CoA + H+ + Hexanoate => PPi + AMP + Hexanoyl-CoA in the cytosol. fatty-acid-CoA ligase (hexanoate transport via vectoral Co-A coupling) (EC 6.2.1.3), no gene assigned.
- ATP + CoA + H+ + octanoate => PPi + AMP + Octanoyl-CoA in the cytosol. fatty-acid-CoA ligase (octanoate transport via vectoral Co-A coupling) (EC 6.2.1.3), no gene assigned.
- H2O + Glycerophosphoserine => L-Serine + Glycerol-3-phosphate in the cytosol. Glycerophosphodiester phosphodiesterase (Glycerophosphoserine) (EC 3.1.4.46), no gene assigned.
- H2O + Glycerophosphoglycerol => Glycerol-3-phosphate + Glycerol in the cytosol. Glycerophosphodiester phosphodiesterase (Glycerophosphoglycerol) (EC 3.1.4.46), no gene assigned.
- ATP + L-Lysine + H+ + tRNA(Lys) => PPi + AMP + L-Lysine-tRNA (Lys) in the cytosol. Lysyl-tRNA synthetase (EC 6.1.1.6), no gene assigned.
- H2O + two disacharide linked murein units, pentapeptide crosslinked tetrapeptide (A2pm->D-ala) (middle of chain) <=> Ala-Ala + two disacharide linked murein units, tripeptide crosslinked tetrapeptide (A2pm->D-ala) (middle of chain) in the cytosol. murein L,D-carboxypeptidase (murein5px4p) (periplasm) (EC 3.4.17.13), no gene assigned.
- H2O + two linked disacharide pentapeptide murein units (uncrosslinked, middle of chain) <=> Ala-Ala + two linked disacharide pentapeptide and tripeptide murein units (uncrosslinked, middle of chain) in the cytosol. murein L,D-carboxypeptidase (murein5p5p) (periplasm) (EC 3.4.17.13), no gene assigned.
- H2O + dIMP => Phosphate + H+ + Deoxyinosine in the cytosol. 5'-nucleotidase (dIMP) (EC 3.1.3.5), no gene assigned.
- ATP + Phosphate + H+ <=> ADP + PPi in the cytosol. polyphosphate kinase (EC 2.7.4.1), no gene assigned.
- 1.5 O2 + ProtoporphyrinogenIX => 3 H2O + Protoporphyrin in the cytosol. protoporphyrinogen oxidase (aerobic) (EC 1.3.3.4), no gene assigned.
- Fe2+ + Protoporphyrin <=> Heme + 2 H+ in the cytosol. ferrochelatase, no gene assigned.
- 3 Fumarate + ProtoporphyrinogenIX => 3 Succinate + Protoporphyrin in the cytosol. protoporphyrinogen oxidase (anaerobic) (EC 1.3.3.4), no gene assigned.
- H2O + ATP + GTP + Sulfate => Phosphate + PPi + GDP + APS in the cytosol. Sulfate adenyltransferase (EC 2.7.7.4), no gene assigned.
- Amylose <=> Glycogen in the cytosol. 1,4-alpha-glucan branching enzyme (EC 2.4.1.18), no gene assigned.
- Phosphate + H+ + Glycogen <=> Glucose-1-phosphate + glycogen(n-1) in the cytosol. cpd00155 phosphorylase (EC 2.4.1.1), no gene assigned.
- Phosphate + H+ + branching glycogen <=> Glucose-1-phosphate + glycogen(n-1)branch in the cytosol. glycogen phosphorylase (EC 2.4.1.1), no gene assigned.
- ADPglucose + glycogen(n-1) <=> ADP + Glycogen in the cytosol. glycogen synthase (ADPGlc) (EC 2.4.1.21), no gene assigned.
- Glycogen <=> branching glycogen in the cytosol. 1,4-alpha-glucan branching enzyme (glycogen -> bglycogen) (EC 2.4.1.18), no gene assigned.
- NADH + L-Glutamyl 5-phosphate <=> NAD + Phosphate + L-Glutamate5-semialdehyde in the cytosol. glutamate-5-semialdehyde dehydrogenase (EC 1.2.1.41), no gene assigned.
- ATP + CoA + H+ + hexacosanoate => PPi + AMP + Hexacosanoyl-CoA in the cytosol. fatty-acid--CoA ligase (n-C26:0), peroxisomal (EC 6.2.1.3), no gene assigned.
- ATP + CoA + H+ + tetracosanoate => PPi + AMP + Lignoceroyl-CoA in the cytosol. fatty-acid--CoA ligase (n-C24:0), peroxisomal (EC 6.2.1.3), no gene assigned.
- ATP + CoA + H+ + octadecynoate => PPi + AMP + Octadecynoyl-CoA in the cytosol. fatty-acid--CoA ligase (octadecynoate) (EC 6.2.1.3), no gene assigned.
- H2O + trans-Hexacos-2-enoyl-CoA <=> (S)-3-Hydroxyhexacosyl-CoA in the cytosol. 3-hydroxyacyl-CoA dehydratase (3-hydroxyhexacosyl-CoA), peroxisomal (EC 4.2.1.17), no gene assigned.
- S + Dethiobiotin => 2 H+ + BIOT in the cytosol. biotin synthase (EC 2.8.1.6), no gene assigned.
- GTP + Mevalonic acid => GDP + 5-phosphomevalonate in the cytosol. mevalonate kinase (gtp) (EC 2.7.1.36), no gene assigned.
- AIR => Phosphate + Glycolaldehyde + Toxopyrimidine in the cytosol. 4-amino-5-hydroxymethyl-2-methylpyrimidine synthetase, no gene assigned.
- S-Adenosyl-L-methionine + Cytosine => S-Adenosyl-homocysteine + H+ + 5-Methylcytosine in the cytosol. cytosine 5-methyltransferase (EC 2.1.1.37), no gene assigned.
- 2,3-Dihydroxy-3-methylvalerate => H2O + (R)-2-Oxo-3-methylpentanoate in the cytosol. dihydroxy-acid dehydratase (2,3-dihydroxy-3-methylpentanoate) (EC 4.2.1.9), no gene assigned.
- H2O + 1,4-beta-D-Xylan <=> Xylose in the cytosol. xylan 1,4-beta-xylosidase (EC 3.2.1.37), no gene assigned.
- ATP + CoA + Fatty acid (Iso-C16:1) => PPi + AMP + Iso-C16:1 CoA in the cytosol. fatty-acid--CoA ligase (Iso-C16:1) (EC 6.2.1.3), no gene assigned.
- ATP + CoA + Fatty acid (Anteiso-C17:1) => PPi + AMP + Anteiso-C17:1 CoA in the cytosol. fatty-acid--CoA ligase (anteiso-C17:1) (EC 6.2.1.3), no gene assigned.
- ATP + CoA + Fatty acid (Iso-C17:1) => PPi + AMP + Iso-C17:1 CoA in the cytosol. fatty-acid--CoA ligase (Iso-C17:1) (EC 6.2.1.3), no gene assigned.
- H2O + CMP + H+ => NH3 + UMP in the cytosol. dCMP deaminase (CMP) (EC 3.5.4.12), no gene assigned.
- NAD + GTP => NADP + GDP in the cytosol. NAD kinase (GTP) (EC 2.7.1.23), no gene assigned.
- NAD + dGTP => NADP + dGDP in the cytosol. NAD kinase (dGTP) (EC 2.7.1.23), no gene assigned.
- NAD + TTP => NADP + dTDP in the cytosol. NAD kinase (dTTP) (EC 2.7.1.23), no gene assigned.
- 3 H2O + 2,3-diketo5-methylthio-1-phosphopentane => Phosphate + Formate + 7 H+ + 4-methylthio 2-oxobutyrate in the cytosol. 2,3-diketo-5-methylthio-1-phosphopentane degradation reaction, no gene assigned.
- H2O + ATP + Cbl <=> Phosphate + PPi + Calomide in the cytosol. cob(I)alamin adenosyltransferase (EC 2.5.1.17), no gene assigned.
- H2O + Phosphatidylglycerophosphate => Phosphate + H+ + Phospatidylglycerol (Ecoli) in the cytosol. Phosphatidylglycerol phosphate phosphatase (Ecoli) (EC 3.1.3.27), no gene assigned.
- 45 CDPglycerol + N-Acetyl-beta-D-mannosaminyl-1,4-N-acetyl-D- glucosaminyldiphosphoundecaprenol => 45 CMP + Prenol-45n teichoic acid in the cytosol. CDP-glycerol:poly(glycerophosphate) glycerophosphotransferase (EC 2.7.8.12), no gene assigned.
- CO2 + Diisoheptadecanoylphosphatidylethanolamine => 2 H+ + Diisoheptadecanoylphosphatidylserine in the cytosol. isoheptadecanoyl-phosphatidylserine decarboxylase (EC 4.1.1.65), no gene assigned.
- CO2 + Dianteisoheptadecanoylphosphatidylethanolamine => 2 H+ + Dianteisoheptadecanoylphosphatidylserine in the cytosol. anteisoheptadecanoyl-phosphatidylserine decarboxylase (EC 4.1.1.65), no gene assigned.
- CO2 + Diisotetradecanoylphosphatidylethanolamine => 2 H+ + Diisotetradecanoylphosphatidylserine in the cytosol. isotetradecanoyl-phosphatidylserine decarboxylase (EC 4.1.1.65), no gene assigned.
- CO2 + Diisopentadecanoylphosphatidylethanolamine => 2 H+ + Diisopentadecanoylphosphatidylserine in the cytosol. isopentadecanoyl-phosphatidylserine decarboxylase (EC 4.1.1.65), no gene assigned.
- CO2 + Dianteisopentadecanoylphosphatidylethanolamine => 2 H+ + Dianteisopentadecanoylphosphatidylserine in the cytosol. anteisopentadecanoyl-phosphatidylserine decarboxylase (EC 4.1.1.65), no gene assigned.
- CO2 + Diisohexadecanoylphosphatidylethanolamine => 2 H+ + Diisohexadecanoylphosphatidylserine in the cytosol. isohexadecanoyl-phosphatidylserine decarboxylase (EC 4.1.1.65), no gene assigned.
- ATP + 1,2-Diisoheptadecanoyl-sn-glycerol => ADP + 1,2-diisoheptadecanoyl-sn-glycerol 3-phosphate in the cytosol. isoheptadecanoyl-Diacylglycerol kinase (EC 2.7.1.107), no gene assigned.
- ATP + 1,2-Dianteisoheptadecanoyl-sn-glycerol => ADP + 1,2-dianteisoheptadecanoyl-sn-glycerol 3-phosphate in the cytosol. anteisoheptadecanoyl-Diacylglycerol kinase (EC 2.7.1.107), no gene assigned.
- ATP + 1,2-Diisotetradecanoyl-sn-glycerol => ADP + 1,2-diisotetradecanoyl-sn-glycerol 3-phosphate in the cytosol. isotetradecanoyl-Diacylglycerol kinase (EC 2.7.1.107), no gene assigned.
- ATP + 1,2-Diisopentadecanoyl-sn-glycerol => ADP + 1,2-diisopentadecanoyl-sn-glycerol 3-phosphate in the cytosol. isopentadecanoyl-Diacylglycerol kinase (EC 2.7.1.107), no gene assigned.
- ATP + 1,2-Dianteisopentadecanoyl-sn-glycerol => ADP + 1,2-dianteisopentadecanoyl-sn-glycerol 3-phosphate in the cytosol. anteisopentadecanoyl-Diacylglycerol kinase (EC 2.7.1.107), no gene assigned.
- ATP + 1,2-Diisohexadecanoyl-sn-glycerol => ADP + 1,2-diisohexadecanoyl-sn-glycerol 3-phosphate in the cytosol. isohexadecanoyl-Diacylglycerol kinase (EC 2.7.1.107), no gene assigned.
- 24 CDPglycerol + Diglucosyl-1,2 dipalmitoylglycerol => 24 CMP + Palmitoyllipoteichoic acid (n=24), linked, unsubstituted in the cytosol. palmitoyl-lipoteichoic acid synthesis (n=24), linked, unsubstituted (EC 2.7.8.12), no gene assigned.
- 24 CDPglycerol + Diglucosyl-1,2 dimyristoylglycerol => 24 CMP + Myristoyllipoteichoic acid (n=24), linked, unsubstituted in the cytosol. myristoyl-lipoteichoic acid synthesis (n=24), linked, unsubstituted (EC 2.7.8.12), no gene assigned.
- 24 CDPglycerol + Diglucosyl-1,2 distearoylglycerol => 24 CMP + Stearoyllipoteichoic acid (n=24), linked, unsubstituted in the cytosol. stearoyl-lipoteichoic acid synthesis (n=24), linked, unsubstituted (EC 2.7.8.12), no gene assigned.
- 24 CDPglycerol + Diglucosyl-1,2 diisoheptadecanoylglycerol => 24 CMP + Isoheptadecanoyllipoteichoic acid (n=24), linked, unsubstituted in the cytosol. isoheptadecanoyl-lipoteichoic acid synthesis (n=24), linked, unsubstituted (EC 2.7.8.12), no gene assigned.
- 24 CDPglycerol + Diglucosyl-1,2 dianteisoheptadecanoylglycerol => 24 CMP + Anteisoheptadecanoyllipoteichoic acid (n=24), linked, unsubstituted in the cytosol. anteisoheptadecanoyl-lipoteichoic acid synthesis (n=24), linked, unsubstituted (EC 2.7.8.12), no gene assigned.
- 24 CDPglycerol + Diglucosyl-1,2 diisotetradecanoylglycerol => 24 CMP + Isotetradecanoyllipoteichoic acid (n=24), linked, unsubstituted in the cytosol. isotetradecanoyl-lipoteichoic acid synthesis (n=24), linked, unsubstituted (EC 2.7.8.12), no gene assigned.
- 24 CDPglycerol + Diglucosyl-1,2 diisopentadecanoylglycerol => 24 CMP + Isopentadecanoyllipoteichoic acid (n=24), linked, unsubstituted in the cytosol. isopentadecanoyl-lipoteichoic acid synthesis (n=24), linked, unsubstituted (EC 2.7.8.12), no gene assigned.
- 24 CDPglycerol + Diglucosyl-1,2 dianteisopentadecanoylglycerol => 24 CMP + Anteisopentadecanoyllipoteichoic acid (n=24), linked, unsubstituted in the cytosol. anteisopentadecanoyl-lipoteichoic acid synthesis (n=24), linked, unsubstituted (EC 2.7.8.12), no gene assigned.
- 24 CDPglycerol + Diglucosyl-1,2 diisohexadecanoylglycerol => 24 CMP + Isohexadecanoyllipoteichoic acid (n=24), linked, unsubstituted in the cytosol. isohexadecanoyl-lipoteichoic acid synthesis (n=24), linked, unsubstituted (EC 2.7.8.12), no gene assigned.
- ATP + CoA + H+ + fa1 => PPi + AMP + Iso-C14:0 CoA in the cytosol. fatty-acid--CoA ligase (Iso-C14:0) (EC 6.2.1.3), no gene assigned.
- ATP + CoA + H+ + fa4 => PPi + AMP + Anteiso-C15:0 CoA in the cytosol. fatty-acid--CoA ligase (anteiso-C15:0) (EC 6.2.1.3), no gene assigned.
- ATP + CoA + H+ + fa3 => PPi + AMP + Iso-C15:0 CoA in the cytosol. fatty-acid--CoA ligase (Iso-C15:0) (EC 6.2.1.3), no gene assigned.
- ATP + CoA + H+ + fa6 => PPi + AMP + Iso-C16:0 CoA in the cytosol. fatty-acid--CoA ligase (Iso-C16:0) (EC 6.2.1.3), no gene assigned.
- ATP + CoA + H+ + fa12 => PPi + AMP + Anteiso-C17:0 CoA in the cytosol. fatty-acid--CoA ligase (anteiso-C17:0) (EC 6.2.1.3), no gene assigned.
- ATP + CoA + H+ + fa11 => PPi + AMP + Iso-C17:0 CoA in the cytosol. fatty-acid--CoA ligase (Iso-C17:0) (EC 6.2.1.3), no gene assigned.
- S-Adenosyl-L-methionine + tRNA guanine => S-Adenosyl-homocysteine + H+ + tRNA containing N1-methylguanine in the cytosol. S-Adenosyl-L-methionine:tRNA (guanine-N1-)-methyltransferase (EC 2.1.1.31), no gene assigned.
- S-Adenosyl-L-methionine + tRNA guanine => S-Adenosyl-homocysteine + tRNA containing N7-methylguanine in the cytosol. S-Adenosyl-L-methionine:tRNA (guanine-N7-)-methyltransferase (EC 2.1.1.33), no gene assigned.
- H2O + Penicillin G => H+ + Benzylpenicilloic acid in the cytosol. rxn11599 (EC 3.5.2.6), no gene assigned.
- PPi + AICAR <=> PRPP + C04051 in the cytosol. adenine phosphoribosyltransferase (EC 2.4.2.7), no gene assigned.
- H2O + Crotonyl-CoA <=> 3-Hydroxybutyryl-CoA in the cytosol. 3-Hydroxybutyryl-CoA-hydratase, no gene assigned.
- NAD + 3-Hydroxybutyryl-CoA <=> NADH + H+ + Acetoacetyl-CoA in the cytosol. 3-Hydroxybutyryl-CoA-reductase, no gene assigned.
- 2 Undecaprenyl-diphospho-N-acetylmuramoyl--N-acetylglucosamine-L-ala-D-glu-meso-2-6-diaminopimeloyl-D-ala-D-ala => 2 H+ + 2 Bactoprenyl diphosphate + two linked disacharide pentapeptide murein units (uncrosslinked, middle of chain) in the cytosol. Peptidoglycan subunit synthesis, no gene assigned.
- ATP + N-Acetyl-D-hexosamine <=> ADP + N-Acetyl-alpha-D-hexosamine 1-phosphate in the cytosol. ATP:N-acetyl-D-hexosamine 1-phosphotransferase (EC 2.7.1.162), no gene assigned.
- ATP + tRNA uridine + C15812 <=> PPi + AMP + C15811 + tRNA containing s2U in the cytosol. [enzyme]-S-sulfanylcysteine:tRNA-uridine sulfurtransferase(ATP-hydrolysing) (EC 2.8.1.4), no gene assigned.
- NADPH + H+ + 2-Keto-D-gluconic acid => NADP + GLCN in the cytosol. D-gluconate:NADP+ 2-oxidoreductase (EC 1.1.1.215), no gene assigned.